Glycerolipid metabolism in an organism or community that the file does not name
Subsystem of M_xanthus_model_V5_5 (BondonMickael/M_xanthus-E_coli-Predation), a genome-scale metabolic model of an organism or community that the file does not name. It holds 4 reactions and 18 genes.
The model file names no subsystems; reactions are grouped by the subsystem or pathway that their identifiers have in BiGG, VMH, KEGG or MetaCyc, so a group may be only a fragment of its pathway.

- ATP + Glycerol -> ADP + Glycerol-3-phosphate + H+ in the cytosol. ATP:glycerol 3-phosphotransferase (EC 2.7.1.30), encoded by MXAN_6771. Rhea 21647; KEGG R00847; MetaNetX MNXR100348.
- Glycerol + NAD <-> D-Glyceraldehyde + H+ + NADH in the cytosol. Glycerol:NAD+ oxidoreductase (EC 1.1.1.-, 1.1.1.72, 1.1.1.1, 1.1.1.21), encoded by MXAN_0456 and MXAN_7323 and MXAN_5629 and MXAN_2314 and MXAN_6791 and MXAN_2282 and MXAN_4266 and MXAN_2881. Rhea 30030; KEGG R01036; MetaNetX MNXR95709.
- D-Glyceraldehyde + H2O + NAD -> Glycerate + 2 H+ + NADH in the cytosol. D-Glyceraldehyde:NAD+ oxidoreductase (EC 1.2.1.3), encoded by (MXAN_0625 and MXAN_6986 and MXAN_2841 and MXAN_7391 and MXAN_5040 and MXAN_0626 and MXAN_2844) or (MXAN_2841 and MXAN_2844 and MXAN_2326). Rhea 30786, 36048; KEGG R01752; MetaNetX MNXR100310, MNXR141907.
- ATP + Glycerone -> ADP + Glycerone-phosphate + H+ in the cytosol. ATP:glycerone phosphotransferase (EC 2.7.1.29), encoded by MXAN_0618 or MXAN_0618. Rhea 15774, 15776; KEGG R01011; MetaNetX MNXR97361.

Genes: MXAN_6771, MXAN_0456, MXAN_7323, MXAN_5629, MXAN_2314, MXAN_6791, MXAN_2282, MXAN_4266, MXAN_2881, MXAN_0618, MXAN_0625, MXAN_6986, MXAN_2841, MXAN_7391, MXAN_5040, MXAN_0626, MXAN_2844, MXAN_2326